AGORA2 Acinetobacter baumannii Naval 17: Glycerophospholipid metabolism (part 2 of 2)
Organism: Acinetobacter baumannii Naval 17
182 reactions and 24 genes.

96. isotetradecanoyl-phosphatidate cytidylyltransferase (DASYNI14), EC 2.7.7.41
   CTP + proton + 1,2-diisotetradecanoyl-sn-glycerol 3-phosphate (12-methyl-tridecanoyl, iso-C14) -> CDP-1,2-diisotetradecanoylglycerol (12-methyl-tridecanoyl, iso-C14) + Diphosphate  (cytosol)
   Genes: ACINNAV7_RS17345

97. isotetradecanoyl-CDPdiacylglycerolsn-glycerol-3-phosphate 3-phosphatidyltransferase (PGSAI14), EC 2.7.8.5
   CDP-1,2-diisotetradecanoylglycerol (12-methyl-tridecanoyl, iso-C14) + Glycerol 3-phosphate -> CMP + proton + Phosphatidylglycerophosphate (12-methyltridecanoyl, iso-C14)  (cytosol)
   Genes: ACINNAV7_RS12525

98. isotetradecanoyl-Phosphatidylglycerophosphate phosphohydrolase (PGPPI14), EC 3.1.3.27
   Water + Phosphatidylglycerophosphate (12-methyltridecanoyl, iso-C14) -> Phosphatidylglycerol (12-methyltridecanoyl, iso-C14) + hydrogenphosphate  (cytosol)
   Genes: ACINNAV7_RS0104190

99. isotetradecanoyl-CDPdiacylglycerol-serine O-phosphatidyltransferase (PSSAI14), EC 2.7.8.8
   CDP-1,2-diisotetradecanoylglycerol (12-methyl-tridecanoyl, iso-C14) + L-serine -> CMP + proton + Phosphatidylserine (12-methyl-tridecanoyl, iso-C14)  (cytosol)
   Genes: ACINNAV7_RS08415

100. isotetradecanoyl-phosphatidylserine decarboxylase (PSDI14), EC 4.1.1.65
   proton + Phosphatidylserine (12-methyl-tridecanoyl, iso-C14) -> Carbon dioxide + Phosphatidylethanolamine (12-methyl-tridecanoyl, iso-C14)  (cytosol)
   Genes: ACINNAV7_RS10295

101. isopentadecanoyl-glycerol-3-phosphate O-acyltransferase (G3PATI15), EC 2.3.1.15
   Glycerol 3-phosphate + proton + fa3coa,Iso-C15:0 CoA Isopentadecanoyl-CoA -> 1-isopentadecanoyl-sn-glycerol 3-phosphate (13-methyl-tetradecanoyl, iso-C15) + Coenzyme A  (cytosol)
   Genes: ACINNAV7_RS08795

102. isopentadecanoyl-1-acylglycerol-3-phosphate O-acyltransferase (ACOAAGPATI15), EC 2.3.1.51
   1-isopentadecanoyl-sn-glycerol 3-phosphate (13-methyl-tetradecanoyl, iso-C15) + fa3coa,Iso-C15:0 CoA Isopentadecanoyl-CoA -> Coenzyme A + proton + 1,2-diisopentadecanoyl-sn-glycerol 3-phosphate (13-methyl-tetradecanoyl, iso-C15)  (cytosol)
   Genes: ACINNAV7_RS08270 or ACINNAV7_RS07245

103. isopentadecanoyl-phosphatidate cytidylyltransferase (DASYNI15), EC 2.7.7.41
   CTP + proton + 1,2-diisopentadecanoyl-sn-glycerol 3-phosphate (13-methyl-tetradecanoyl, iso-C15) -> CDP-1,2-diisopentadecanoylglycerol (13-methyl-tetradecanoyl, iso-C15) + Diphosphate  (cytosol)
   Genes: ACINNAV7_RS17345

104. isopentadecanoyl-CDPdiacylglycerolsn-glycerol-3-phosphate 3-phosphatidyltransferase (PGSAI15), EC 2.7.8.5
   CDP-1,2-diisopentadecanoylglycerol (13-methyl-tetradecanoyl, iso-C15) + Glycerol 3-phosphate -> CMP + proton + Phosphatidylglycerophosphate (13-methyltetradecanoyl, iso-C15)  (cytosol)
   Genes: ACINNAV7_RS12525

105. isopentadecanoyl-Phosphatidylglycerophosphate phosphohydrolase (PGPPI15), EC 3.1.3.27
   Water + Phosphatidylglycerophosphate (13-methyltetradecanoyl, iso-C15) -> Phosphatidylglycerol (13-methyltetradecanoyl, iso-C15) + hydrogenphosphate  (cytosol)
   Genes: ACINNAV7_RS0104190

106. isopentadecanoyl-CDPdiacylglycerol-serine O-phosphatidyltransferase (PSSAI15), EC 2.7.8.8
   CDP-1,2-diisopentadecanoylglycerol (13-methyl-tetradecanoyl, iso-C15) + L-serine -> CMP + proton + Phosphatidylserine (13-methyl-tetradecanoyl, iso-C15)  (cytosol)
   Genes: ACINNAV7_RS08415

107. isopentadecanoyl-phosphatidylserine decarboxylase (PSDI15), EC 4.1.1.65
   proton + Phosphatidylserine (13-methyl-tetradecanoyl, iso-C15) -> Carbon dioxide + Phosphatidylethanolamine (13-methyl-tetradecanoyl, iso-C15)  (cytosol)
   Genes: ACINNAV7_RS10295

108. isohexadecanoyl-glycerol-3-phosphate O-acyltransferase (G3PATI16), EC 2.3.1.15
   Glycerol 3-phosphate + proton + fa6coa,Iso-C16:0 CoA Isohexadecanoyl-CoA -> 1-isohexadecanoyl-sn-glycerol 3-phosphate (14-methyl-pentadecanoyl, iso-C16) + Coenzyme A  (cytosol)
   Genes: ACINNAV7_RS08795

109. isohexadecanoyl-1-acylglycerol-3-phosphate O-acyltransferase (ACOAAGPATI16), EC 2.3.1.51
   1-isohexadecanoyl-sn-glycerol 3-phosphate (14-methyl-pentadecanoyl, iso-C16) + fa6coa,Iso-C16:0 CoA Isohexadecanoyl-CoA -> Coenzyme A + proton + 1,2-diisohexadecanoyl-sn-glycerol 3-phosphate (14-methyl-pentadecanoyl, iso-C16)  (cytosol)
   Genes: ACINNAV7_RS08270 or ACINNAV7_RS07245

110. isohexadecanoyl-phosphatidate cytidylyltransferase (DASYNI16), EC 2.7.7.41
   CTP + proton + 1,2-diisohexadecanoyl-sn-glycerol 3-phosphate (14-methyl-pentadecanoyl, iso-C16) -> CDP-1,2-diisohexadecanoylglycerol (14-methyl-pentadecanoyl, iso-C16) + Diphosphate  (cytosol)
   Genes: ACINNAV7_RS17345

111. isohexadecanoyl-CDPdiacylglycerolsn-glycerol-3-phosphate 3-phosphatidyltransferase (PGSAI16), EC 2.7.8.5
   CDP-1,2-diisohexadecanoylglycerol (14-methyl-pentadecanoyl, iso-C16) + Glycerol 3-phosphate -> CMP + proton + Phosphatidylglycerophosphate (14-methylpentadecanoyl, iso-C16)  (cytosol)
   Genes: ACINNAV7_RS12525

112. isohexadecanoyl-Phosphatidylglycerophosphate phosphohydrolase (PGPPI16), EC 3.1.3.27
   Water + Phosphatidylglycerophosphate (14-methylpentadecanoyl, iso-C16) -> Phosphatidylglycerol (14-methylpentadecanoyl, iso-C16) + hydrogenphosphate  (cytosol)
   Genes: ACINNAV7_RS0104190

113. isohexadecanoyl-CDPdiacylglycerol-serine O-phosphatidyltransferase (PSSAI16), EC 2.7.8.8
   CDP-1,2-diisohexadecanoylglycerol (14-methyl-pentadecanoyl, iso-C16) + L-serine -> CMP + proton + Phosphatidylserine (14-methyl-pentadecanoyl, iso-C16)  (cytosol)
   Genes: ACINNAV7_RS08415

114. isohexadecanoyl-phosphatidylserine decarboxylase (PSDI16), EC 4.1.1.65
   proton + Phosphatidylserine (14-methyl-pentadecanoyl, iso-C16) -> Carbon dioxide + Phosphatidylethanolamine (14-methyl-pentadecanoyl, iso-C16)  (cytosol)
   Genes: ACINNAV7_RS10295

115. isoheptadecanoyl-glycerol-3-phosphate O-acyltransferase (G3PATI17), EC 2.3.1.15
   Glycerol 3-phosphate + fa11coa, Iso-C17:0 CoA Isoheptadecanoyl-CoA -> 1-isoheptadecanoyl-sn-glycerol 3-phosphate (15-methyl-hexadecanoyl, iso-C17) + Coenzyme A  (cytosol)
   Genes: ACINNAV7_RS08795

116. isoheptadecanoyl-1-acylglycerol-3-phosphate O-acyltransferase (ACOAAGPATI17), EC 2.3.1.51
   1-isoheptadecanoyl-sn-glycerol 3-phosphate (15-methyl-hexadecanoyl, iso-C17) + fa11coa, Iso-C17:0 CoA Isoheptadecanoyl-CoA -> Coenzyme A + 1,2-diisoheptadecanoyl-sn-glycerol 3-phosphate (15-methyl-hexadecanoyl, iso-C17)  (cytosol)
   Genes: ACINNAV7_RS08270 or ACINNAV7_RS07245

117. isoheptadecanoyl-phosphatidate cytidylyltransferase (DASYNI17), EC 2.7.7.41
   CTP + proton + 1,2-diisoheptadecanoyl-sn-glycerol 3-phosphate (15-methyl-hexadecanoyl, iso-C17) -> CDP-1,2-diisoheptadecanoylglycerol (15-methyl-hexadecanoyl, iso-C17) + Diphosphate  (cytosol)
   Genes: ACINNAV7_RS17345

118. isoheptadecanoyl-CDPdiacylglycerolsn-glycerol-3-phosphate 3-phosphatidyltransferase (PGSAI17), EC 2.7.8.5
   CDP-1,2-diisoheptadecanoylglycerol (15-methyl-hexadecanoyl, iso-C17) + Glycerol 3-phosphate -> CMP + proton + Phosphatidylglycerophosphate (15-methyl-hexadecanoyl, iso-C17)  (cytosol)
   Genes: ACINNAV7_RS12525

119. isoheptadecanoyl-Phosphatidylglycerophosphate phosphohydrolase (PGPPI17), EC 3.1.3.27
   Water + Phosphatidylglycerophosphate (15-methyl-hexadecanoyl, iso-C17) -> Phosphatidylglycerol (15-methyl-hexadecanoyl, iso-C17) + hydrogenphosphate  (cytosol)
   Genes: ACINNAV7_RS0104190

120. isoheptadecanoyl-CDPdiacylglycerol-serine O-phosphatidyltransferase (PSSAI17), EC 2.7.8.8
   CDP-1,2-diisoheptadecanoylglycerol (15-methyl-hexadecanoyl, iso-C17) + L-serine -> CMP + proton + Phosphatidylserine (15-methyl-hexadecanoyl, iso-C17)  (cytosol)
   Genes: ACINNAV7_RS08415

121. isoheptadecanoyl-phosphatidylserine decarboxylase (PSDI17), EC 4.1.1.65
   proton + Phosphatidylserine (15-methyl-hexadecanoyl, iso-C17) -> Carbon dioxide + Phosphatidylethanolamine (15-methyl-hexadecanoyl, iso-C17)  (cytosol)
   Genes: ACINNAV7_RS10295

122. Glycerol-3-Phosphate Dehydrogenase (NAD) (G3PD1), EC 1.1.1.94
   Glycerol 3-phosphate + Nicotinamide adenine dinucleotide <-> Dihydroxyacetone phosphate + proton + Nicotinamide adenine dinucleotide - reduced  (cytosol)
   Genes: ACINNAV7_RS18660

123. Alkaline Phosphatase (ALKP), EC 3.1.3.1
   Dihydroxyacetone phosphate + Water -> glycerone + hydrogenphosphate  (cytosol)
   Genes: ACINNAV7_RS13275

124. glycerol-3-phosphate dehydrogenase (NADP) (G3PD2), EC 1.1.1.94
   Glycerol 3-phosphate + Nicotinamide adenine dinucleotide phosphate -> Dihydroxyacetone phosphate + proton + Nicotinamide adenine dinucleotide phosphate - reduced  (cytosol)
   Genes: ACINNAV7_RS18660

125. glycerol-3-phosphate dehydrogenase (ubiquinone-8) (G3PD5), EC 1.1.99.5
   Glycerol 3-phosphate + Ubiquinone-8 -> Dihydroxyacetone phosphate + Ubiquinol-8  (cytosol)
   Genes: ACINNAV7_RS05035

126. glycerol-3-phosphate dehydrogenase (menaquinone-8) (G3PD6), EC 1.1.99.5
   Glycerol 3-phosphate + Menaquinone 8 -> Dihydroxyacetone phosphate + Menaquinol 8  (cytosol)
   Genes: ACINNAV7_RS05035

127. glycerol-3-phosphate dehydrogenase (demethylmenaquinone-8) (G3PD7), EC 1.1.99.5
   2-Demethylmenaquinone 8 + Glycerol 3-phosphate -> 2-Demethylmenaquinol 8 + Dihydroxyacetone phosphate  (cytosol)
   Genes: ACINNAV7_RS05035

128. glycerol 3 phosphate dehydrogenase FAD irreversible (G3PD8i)
   Flavin adenine dinucleotide oxidized + Glycerol 3-phosphate -> Dihydroxyacetone phosphate + Flavin adenine dinucleotide reduced  (cytosol)
   Genes: ACINNAV7_RS05035

129. Phosphatidylserine syntase (n-C14:0) (PSSA140), EC 2.7.8.8
   CDP-1,2-ditetradecanoylglycerol + L-serine -> CMP + proton + phosphatidylserine (ditetradecanoyl, n-C14:0)  (cytosol)
   Genes: ACINNAV7_RS08415

130. Phosphatidylserine decarboxylase (n-C14:0) (PSD140), EC 4.1.1.65
   proton + phosphatidylserine (ditetradecanoyl, n-C14:0) -> Carbon dioxide + phosphatidylethanolamine (ditetradecanoyl, n-C14:0)  (cytosol)
   Genes: ACINNAV7_RS10295

131. 6-carboxyhexanoate-CoA ligase (CHCOAL), EC 6.2.1.14
   ATP + Coenzyme A + Pimelate -> AMP + Pimeloyl-CoA + Diphosphate  (cytosol)

132. diacylglycerol kinase (n-C12:0) (DAGK120), EC 2.7.1.107
   1,2-Diacyl-sn-glycerol (didodecanoyl, n-C12:0) + ATP -> ADP + proton + 1,2-didodecanoyl-sn-glycerol 3-phosphate  (cytosol)
   Genes: ACINNAV7_RS05070

133. diacylglycerol kinase (n-C14:0) (DAGK140), EC 2.7.1.107
   1,2-Diacyl-sn-glycerol (ditetradecanoyl, n-C14:0) + ATP -> ADP + proton + 1,2-ditetradecanoyl-sn-glycerol 3-phosphate  (cytosol)
   Genes: ACINNAV7_RS05070

134. diacylglycerol kinase (n-C14:1) (DAGK141), EC 2.7.1.107
   1,2-Diacyl-sn-glycerol (ditetradec-7-enoyl, n-C14:1) + ATP -> ADP + proton + 1,2-ditetradec-7-enoyl-sn-glycerol 3-phosphate  (cytosol)
   Genes: ACINNAV7_RS05070

135. diacylglycerol kinase (n-C16:0) (DAGK160), EC 2.7.1.107
   1,2-Diacyl-sn-glycerol (dihexadecanoyl, n-C16:0) + ATP -> ADP + proton + 1,2-dihexadecanoyl-sn-glycerol 3-phosphate  (cytosol)
   Genes: ACINNAV7_RS05070

136. diacylglycerol kinase (n-C16:1) (DAGK161), EC 2.7.1.107
   1,2-Diacyl-sn-glycerol (dihexadec-9-enoyl, n-C16:1) + ATP -> ADP + proton + 1,2-dihexadec-9-enoyl-sn-glycerol 3-phosphate  (cytosol)
   Genes: ACINNAV7_RS05070

137. diacylglycerol kinase (n-C18:0) (DAGK180), EC 2.7.1.107
   1,2-Diacyl-sn-glycerol (dioctadecanoyl, n-C18:0) + ATP -> ADP + proton + 1,2-dioctadecanoyl-sn-glycerol 3-phosphate  (cytosol)
   Genes: ACINNAV7_RS05070

138. diacylglycerol kinase (n-C18:1) (DAGK181), EC 2.7.1.107
   1,2-Diacyl-sn-glycerol (dioctadec-11-enoyl, n-C18:1) + ATP -> ADP + proton + 1,2-dioctadec-11-enoyl-sn-glycerol 3-phosphate  (cytosol)
   Genes: ACINNAV7_RS05070

139. Glycerophosphodiester Phosphodiesterase (Glycerophosphocholine) (GPDDA1), EC 3.1.4.2, 3.1.4.46
   sn-Glycero-3-phosphocholine + Water -> Choline + Glycerol 3-phosphate + proton  (cytosol)
   Genes: ACINNAV7_RS05080 or ACINNAV7_RS07910 or ACINNAV7_RS11875

140. anteisoheptadecanoyl-Diacylglycerol kinase (IAHDGK), EC 2.7.1.107
   1,2-Dianteisoheptadecanoyl-sn-glycerol + ATP -> ADP + proton + 1,2-dianteisoheptadecanoyl-sn-glycerol 3-phosphate (14-methyl-hexadecanoyl, anteiso-C17)  (cytosol)
   Genes: ACINNAV7_RS05070

141. anteisopentadecanoyl-Diacylglycerol kinase (IAPDGK), EC 2.7.1.107
   1,2-Dianteisopentadecanoyl-sn-glycerol + ATP -> ADP + proton + 1,2-dianteisopentadecanoyl-sn-glycerol 3-phosphate (12-methyl-tetradecanoyl, anteiso-C15)  (cytosol)
   Genes: ACINNAV7_RS05070

142. isoheptadecanoyl-Diacylglycerol kinase (IHDGK), EC 2.7.1.107
   1,2-Diisoheptadecanoyl-sn-glycerol + ATP -> ADP + proton + 1,2-diisoheptadecanoyl-sn-glycerol 3-phosphate (15-methyl-hexadecanoyl, iso-C17)  (cytosol)
   Genes: ACINNAV7_RS05070

143. isohexadecanoyl-Diacylglycerol kinase (IHXDGK), EC 2.7.1.107
   1,2-Diisohexadecanoyl-sn-glycerol + ATP -> ADP + proton + 1,2-diisohexadecanoyl-sn-glycerol 3-phosphate (14-methyl-pentadecanoyl, iso-C16)  (cytosol)
   Genes: ACINNAV7_RS05070

144. isopentadecanoyl-Diacylglycerol kinase (IPDGK), EC 2.7.1.107
   1,2-Diisopentadecanoyl-sn-glycerol + ATP -> ADP + proton + 1,2-diisopentadecanoyl-sn-glycerol 3-phosphate (13-methyl-tetradecanoyl, iso-C15)  (cytosol)
   Genes: ACINNAV7_RS05070

145. isotetradecanoyl-Diacylglycerol kinase (ITDGK), EC 2.7.1.107
   1,2-Diisotetradecanoyl-sn-glycerol + ATP -> ADP + proton + 1,2-diisotetradecanoyl-sn-glycerol 3-phosphate (12-methyl-tridecanoyl, iso-C14)  (cytosol)
   Genes: ACINNAV7_RS05070

146. Lysophospholipase L1 (2-acylglycerophosphoethanolamine, n-C12:0) (LPLIPAL1E120), EC 3.1.1.5
   1-Acyl-sn-glycero-3-phosphoethanolamine (n-C12:0) + Water -> laurate + sn-Glycero-3-phosphoethanolamine + proton  (cytosol)
   Genes: ACINNAV7_RS19115 or ACINNAV7_RS17595 or ACINNAV7_RS17865 or ACINNAV7_RS18905

147. Glycerophosphodiester phosphodiesterase (Glycerophosphoethanolamine) (GPDDA2), EC 3.1.4.46
   sn-Glycero-3-phosphoethanolamine + Water -> Ethanolamine + Glycerol 3-phosphate + proton  (cytosol)
   Genes: ACINNAV7_RS11875 or ACINNAV7_RS07910 or ACINNAV7_RS05080

148. Lysophospholipase L1 (2-acylglycerophosphoethanolamine, n-C14:0) (LPLIPAL1E140), EC 3.1.1.5
   1-Acyl-sn-glycero-3-phosphoethanolamine (n-C14:0) + Water -> sn-Glycero-3-phosphoethanolamine + proton + tetradecanoate (n-C14:0)  (cytosol)
   Genes: ACINNAV7_RS19115 or ACINNAV7_RS17865 or ACINNAV7_RS17595 or ACINNAV7_RS18905

149. Lysophospholipase L1 (2-acylglycerophosphoethanolamine, n-C14:1) (LPLIPAL1E141), EC 3.1.1.5
   1-Acyl-sn-glycero-3-phosphoethanolamine (n-C14:1) + Water -> sn-Glycero-3-phosphoethanolamine + proton + tetradecenoate (n-C14:1)  (cytosol)
   Genes: ACINNAV7_RS18905 or ACINNAV7_RS17595 or ACINNAV7_RS17865 or ACINNAV7_RS19115

150. Lysophospholipase L1 (2-acylglycerophosphoethanolamine, n-C16:0) (LPLIPAL1E160), EC 3.1.1.5
   1-Acyl-sn-glycero-3-phosphoethanolamine (n-C16:0) + Water -> sn-Glycero-3-phosphoethanolamine + proton + Hexadecanoate (n-C16:0)  (cytosol)
   Genes: ACINNAV7_RS19115 or ACINNAV7_RS18905 or ACINNAV7_RS17865 or ACINNAV7_RS17595

151. Lysophospholipase L1 (2-acylglycerophosphoethanolamine, n-C16:1) (LPLIPAL1E161), EC 3.1.1.5
   1-Acyl-sn-glycero-3-phosphoethanolamine (n-C16:1) + Water -> sn-Glycero-3-phosphoethanolamine + proton + Hexadecenoate (n-C16:1)  (cytosol)
   Genes: ACINNAV7_RS18905 or ACINNAV7_RS17595 or ACINNAV7_RS17865 or ACINNAV7_RS19115

152. Lysophospholipase L1 (2-acylglycerophosphoethanolamine, n-C18:0) (LPLIPAL1E180), EC 3.1.1.5
   1-Acyl-sn-glycero-3-phosphoethanolamine (n-C18:0) + Water -> sn-Glycero-3-phosphoethanolamine + proton + octadecanoate (n-C18:0)  (cytosol)
   Genes: ACINNAV7_RS19115 or ACINNAV7_RS18905 or ACINNAV7_RS17865 or ACINNAV7_RS17595

153. Lysophospholipase L1 (2-acylglycerophosphoethanolamine, n-C18:1) (LPLIPAL1E181), EC 3.1.1.5
   1-Acyl-sn-glycero-3-phosphoethanolamine (n-C18:1) + Water -> sn-Glycero-3-phosphoethanolamine + proton + octadecenoate (n-C18:1)  (cytosol)
   Genes: ACINNAV7_RS19115 or ACINNAV7_RS18905 or ACINNAV7_RS17865 or ACINNAV7_RS17595

154. Lysophospholipase L1 (2-acylglycerophosphoglycerol, n-C12:0) (LPLIPAL1G120), EC 3.1.1.5
   1-Acyl-sn-glycero-3-phosphoglycerol (n-C12:0) + Water -> laurate + Glycerophosphoglycerol + proton  (cytosol)
   Genes: ACINNAV7_RS19115 or ACINNAV7_RS17595 or ACINNAV7_RS17865 or ACINNAV7_RS18905

155. Glycerophosphodiester phosphodiesterase (Glycerophosphoglycerol) (GPDDA4), EC 3.1.4.46
   Glycerophosphoglycerol + Water -> Glycerol 3-phosphate + Glycerol + proton  (cytosol)
   Genes: ACINNAV7_RS05080 or ACINNAV7_RS07910 or ACINNAV7_RS11875

156. Lysophospholipase L1 (2-acylglycerophosphoglycerol, n-C14:0) (LPLIPAL1G140), EC 3.1.1.5
   1-Acyl-sn-glycero-3-phosphoglycerol (n-C14:0) + Water -> Glycerophosphoglycerol + proton + tetradecanoate (n-C14:0)  (cytosol)
   Genes: ACINNAV7_RS19115 or ACINNAV7_RS17595 or ACINNAV7_RS17865 or ACINNAV7_RS18905

157. Lysophospholipase L1 (2-acylglycerophosphoglycerol, n-C14:1) (LPLIPAL1G141), EC 3.1.1.5
   1-Acyl-sn-glycero-3-phosphoglycerol (n-C14:1) + Water -> Glycerophosphoglycerol + proton + tetradecenoate (n-C14:1)  (cytosol)
   Genes: ACINNAV7_RS18905 or ACINNAV7_RS17865 or ACINNAV7_RS17595 or ACINNAV7_RS19115

158. Lysophospholipase L1 (2-acylglycerophosphoglycerol, n-C16:0) (LPLIPAL1G160), EC 3.1.1.5
   1-Acyl-sn-glycero-3-phosphoglycerol (n-C16:0) + Water -> Glycerophosphoglycerol + proton + Hexadecanoate (n-C16:0)  (cytosol)
   Genes: ACINNAV7_RS17865 or ACINNAV7_RS17595 or ACINNAV7_RS18905 or ACINNAV7_RS19115

159. Lysophospholipase L1 (2-acylglycerophosphoglycerol, n-C16:1) (LPLIPAL1G161), EC 3.1.1.5
   1-Acyl-sn-glycero-3-phosphoglycerol (n-C16:1) + Water -> Glycerophosphoglycerol + proton + Hexadecenoate (n-C16:1)  (cytosol)
   Genes: ACINNAV7_RS17595 or ACINNAV7_RS17865 or ACINNAV7_RS18905 or ACINNAV7_RS19115

160. Lysophospholipase L1 (2-acylglycerophosphoglycerol, n-C18:0) (LPLIPAL1G180), EC 3.1.1.5
   1-Acyl-sn-glycero-3-phosphoglycerol (n-C18:0) + Water -> Glycerophosphoglycerol + proton + octadecanoate (n-C18:0)  (cytosol)
   Genes: ACINNAV7_RS19115 or ACINNAV7_RS18905 or ACINNAV7_RS17595 or ACINNAV7_RS17865

161. Lysophospholipase L1 (2-acylglycerophosphoglycerol, n-C18:1) (LPLIPAL1G181), EC 3.1.1.5
   1-Acyl-sn-glycero-3-phosphoglycerol (n-C18:1) + Water -> Glycerophosphoglycerol + proton + octadecenoate (n-C18:1)  (cytosol)
   Genes: ACINNAV7_RS18905 or ACINNAV7_RS17865 or ACINNAV7_RS17595 or ACINNAV7_RS19115

162. Lysophospholipase L2 (2-acylglycerophosphotidate, n-C12:0) (LPLIPAL2A120), EC 3.1.1.5
   2-dodecanoyl-sn-glycerol 3-phosphate + Water -> laurate + Glycerol 3-phosphate + 2 proton  (cytosol)
   Genes: ACINNAV7_RS19115 or ACINNAV7_RS18905 or ACINNAV7_RS17865 or ACINNAV7_RS17595

163. Lysophospholipase L2 (2-acylglycerophosphotidate, n-C14:0) (LPLIPAL2A140), EC 3.1.1.5
   2-tetradecanoyl-sn-glycerol 3-phosphate + Water -> Glycerol 3-phosphate + 2 proton + tetradecanoate (n-C14:0)  (cytosol)
   Genes: ACINNAV7_RS19115 or ACINNAV7_RS17865 or ACINNAV7_RS17595 or ACINNAV7_RS18905

164. Lysophospholipase L2 (2-acylglycerophosphotidate, n-C14:1) (LPLIPAL2A141), EC 3.1.1.5
   2-tetradec-7-enoyl-sn-glycerol 3-phosphate + Water -> Glycerol 3-phosphate + 2 proton + tetradecenoate (n-C14:1)  (cytosol)
   Genes: ACINNAV7_RS17595 or ACINNAV7_RS17865 or ACINNAV7_RS18905 or ACINNAV7_RS19115

165. Lysophospholipase L2 (2-acylglycerophosphotidate, n-C16:0) (LPLIPAL2A160), EC 3.1.1.5
   2-hexadecanoyl-sn-glycerol 3-phosphate + Water -> Glycerol 3-phosphate + 2 proton + Hexadecanoate (n-C16:0)  (cytosol)
   Genes: ACINNAV7_RS17865 or ACINNAV7_RS17595 or ACINNAV7_RS18905 or ACINNAV7_RS19115

166. Lysophospholipase L2 (2-acylglycerophosphotidate, n-C16:1) (LPLIPAL2A161), EC 3.1.1.5
   2-hexadec-9-enoyl-sn-glycerol 3-phosphate + Water -> Glycerol 3-phosphate + 2 proton + Hexadecenoate (n-C16:1)  (cytosol)
   Genes: ACINNAV7_RS19115 or ACINNAV7_RS18905 or ACINNAV7_RS17595 or ACINNAV7_RS17865

167. Lysophospholipase L2 (2-acylglycerophosphotidate, n-C18:0) (LPLIPAL2A180), EC 3.1.1.5
   2-octadecanoyl-sn-glycerol 3-phosphate + Water -> Glycerol 3-phosphate + 2 proton + octadecanoate (n-C18:0)  (cytosol)
   Genes: ACINNAV7_RS19115 or ACINNAV7_RS18905 or ACINNAV7_RS17595 or ACINNAV7_RS17865

168. Lysophospholipase L2 (2-acylglycerophosphotidate, n-C18:1) (LPLIPAL2A181), EC 3.1.1.5
   2-octadec-11-enoyl-sn-glycerol 3-phosphate + Water -> Glycerol 3-phosphate + 2 proton + octadecenoate (n-C18:1)  (cytosol)
   Genes: ACINNAV7_RS18905 or ACINNAV7_RS17595 or ACINNAV7_RS17865 or ACINNAV7_RS19115

169. Lysophospholipase L2 (2-acylglycerophosphoethanolamine, n-C12:0) (LPLIPAL2E120), EC 3.1.1.5
   2-Acyl-sn-glycero-3-phosphoethanolamine (n-C12:0) + Water -> laurate + sn-Glycero-3-phosphoethanolamine + proton  (cytosol)
   Genes: ACINNAV7_RS19115 or ACINNAV7_RS18905 or ACINNAV7_RS17595 or ACINNAV7_RS17865

170. Lysophospholipase L2 (2-acylglycerophosphoethanolamine, n-C14:0) (LPLIPAL2E140), EC 3.1.1.5
   2-Acyl-sn-glycero-3-phosphoethanolamine (n-C14:0) + Water -> sn-Glycero-3-phosphoethanolamine + proton + tetradecanoate (n-C14:0)  (cytosol)
   Genes: ACINNAV7_RS19115 or ACINNAV7_RS18905 or ACINNAV7_RS17865 or ACINNAV7_RS17595

171. Lysophospholipase L2 (2-acylglycerophosphoethanolamine, n-C14:1) (LPLIPAL2E141), EC 3.1.1.5
   2-Acyl-sn-glycero-3-phosphoethanolamine (n-C14:1) + Water -> sn-Glycero-3-phosphoethanolamine + proton + tetradecenoate (n-C14:1)  (cytosol)
   Genes: ACINNAV7_RS19115 or ACINNAV7_RS17595 or ACINNAV7_RS17865 or ACINNAV7_RS18905

172. Lysophospholipase L2 (2-acylglycerophosphoethanolamine, n-C16:0) (LPLIPAL2E160), EC 3.1.1.5
   2-Acyl-sn-glycero-3-phosphoethanolamine (n-C16:0) + Water -> sn-Glycero-3-phosphoethanolamine + proton + Hexadecanoate (n-C16:0)  (cytosol)
   Genes: ACINNAV7_RS17595 or ACINNAV7_RS17865 or ACINNAV7_RS18905 or ACINNAV7_RS19115

173. Lysophospholipase L2 (2-acylglycerophosphoethanolamine, n-C16:1) (LPLIPAL2E161), EC 3.1.1.5
   2-Acyl-sn-glycero-3-phosphoethanolamine (n-C16:1) + Water -> sn-Glycero-3-phosphoethanolamine + proton + Hexadecenoate (n-C16:1)  (cytosol)
   Genes: ACINNAV7_RS19115 or ACINNAV7_RS17865 or ACINNAV7_RS17595 or ACINNAV7_RS18905

174. Lysophospholipase L2 (2-acylglycerophosphoethanolamine, n-C18:0) (LPLIPAL2E180), EC 3.1.1.5
   2-Acyl-sn-glycero-3-phosphoethanolamine (n-C18:0) + Water -> sn-Glycero-3-phosphoethanolamine + proton + octadecanoate (n-C18:0)  (cytosol)
   Genes: ACINNAV7_RS18905 or ACINNAV7_RS17865 or ACINNAV7_RS17595 or ACINNAV7_RS19115

175. Lysophospholipase L2 (2-acylglycerophosphoethanolamine, n-C18:1) (LPLIPAL2E181), EC 3.1.1.5
   2-Acyl-sn-glycero-3-phosphoethanolamine (n-C18:1) + Water -> sn-Glycero-3-phosphoethanolamine + proton + octadecenoate (n-C18:1)  (cytosol)
   Genes: ACINNAV7_RS17595 or ACINNAV7_RS17865 or ACINNAV7_RS18905 or ACINNAV7_RS19115

176. Lysophospholipase L2 (2-acylglycerophosphoglycerol, n-C12:0) (LPLIPAL2G120), EC 3.1.1.5
   2-Acyl-sn-glycero-3-phosphoglycerol (n-C12:0) + Water -> laurate + Glycerophosphoglycerol + proton  (cytosol)
   Genes: ACINNAV7_RS19115 or ACINNAV7_RS18905 or ACINNAV7_RS17865 or ACINNAV7_RS17595

177. Lysophospholipase L2 (2-acylglycerophosphoglycerol, n-C14:0) (LPLIPAL2G140), EC 3.1.1.5
   2-Acyl-sn-glycero-3-phosphoglycerol (n-C14:0) + Water -> Glycerophosphoglycerol + proton + tetradecanoate (n-C14:0)  (cytosol)
   Genes: ACINNAV7_RS19115 or ACINNAV7_RS17595 or ACINNAV7_RS17865 or ACINNAV7_RS18905

178. Lysophospholipase L2 (2-acylglycerophosphoglycerol, n-C14:1) (LPLIPAL2G141), EC 3.1.1.5
   2-Acyl-sn-glycero-3-phosphoglycerol (n-C14:1) + Water -> Glycerophosphoglycerol + proton + tetradecenoate (n-C14:1)  (cytosol)
   Genes: ACINNAV7_RS19115 or ACINNAV7_RS18905 or ACINNAV7_RS17865 or ACINNAV7_RS17595

179. Lysophospholipase L2 (2-acylglycerophosphoglycerol, n-C16:0) (LPLIPAL2G160), EC 3.1.1.5
   2-Acyl-sn-glycero-3-phosphoglycerol (n-C16:0) + Water -> Glycerophosphoglycerol + proton + Hexadecanoate (n-C16:0)  (cytosol)
   Genes: ACINNAV7_RS19115 or ACINNAV7_RS18905 or ACINNAV7_RS17595 or ACINNAV7_RS17865

180. Lysophospholipase L2 (2-acylglycerophosphoglycerol, n-C16:1) (LPLIPAL2G161), EC 3.1.1.5
   2-Acyl-sn-glycero-3-phosphoglycerol (n-C16:1) + Water -> Glycerophosphoglycerol + proton + Hexadecenoate (n-C16:1)  (cytosol)
   Genes: ACINNAV7_RS18905 or ACINNAV7_RS17595 or ACINNAV7_RS17865 or ACINNAV7_RS19115

181. Lysophospholipase L2 (2-acylglycerophosphoglycerol, n-C18:0) (LPLIPAL2G180), EC 3.1.1.5
   2-Acyl-sn-glycero-3-phosphoglycerol (n-C18:0) + Water -> Glycerophosphoglycerol + proton + octadecanoate (n-C18:0)  (cytosol)
   Genes: ACINNAV7_RS19115 or ACINNAV7_RS17595 or ACINNAV7_RS17865 or ACINNAV7_RS18905

182. Lysophospholipase L2 (2-acylglycerophosphoglycerol, n-C18:1) (LPLIPAL2G181), EC 3.1.1.5
   2-Acyl-sn-glycero-3-phosphoglycerol (n-C18:1) + Water -> Glycerophosphoglycerol + proton + octadecenoate (n-C18:1)  (cytosol)
   Genes: ACINNAV7_RS19115 or ACINNAV7_RS18905 or ACINNAV7_RS17595 or ACINNAV7_RS17865